Streptococcus_ratti_FA-1-DSM_20564_RAST_fbamodel_SEED_model (opencobra/COBRA.papers): Fructose and mannose metabolism
Organism: Streptococcus ratti
3 reactions and 8 genes.
The model file names no subsystems; reactions are grouped by the subsystem or pathway that their identifiers have in BiGG, VMH, KEGG or MetaCyc, so a group may be only a fragment of its pathway.

reaction | equation | compartment | EC | gene rule | PMID
D-Fructose 1-phosphate D-glyceraldehyde-3-phosphate-lyase | D-fructose-1-phosphate ⇌ Glycerone-phosphate + D-Glyceraldehyde | cytosol_0 | 4.1.2.13 | Streptococcus_ratti_FA-1-DSM_20564.RAST.CDS.32 or Streptococcus_ratti_FA-1-DSM_20564.RAST.CDS.742 or Streptococcus_ratti_FA-1-DSM_20564.RAST.CDS.2001 | -
ATP:D-fructose-1-phosphate 6-phosphotransferase | ATP + D-fructose-1-phosphate → ADP + H+ + D-fructose-1,6-bisphosphate | cytosol_0 | 2.7.1.56 | (Streptococcus_ratti_FA-1-DSM_20564.RAST.CDS.1235 or Streptococcus_ratti_FA-1-DSM_20564.RAST.CDS.1336) and (Streptococcus_ratti_FA-1-DSM_20564.RAST.CDS.899 or Streptococcus_ratti_FA-1-DSM_20564.RAST.CDS.1235) | -
D-sorbitol-6-phosphate:NAD 2-oxidoreductase | NAD + Sorbitol 6-phosphate ⇌ NADH + H+ + D-fructose-6-phosphate | cytosol_0 | 1.1.1.140 | Streptococcus_ratti_FA-1-DSM_20564.RAST.CDS.1683 or Streptococcus_ratti_FA-1-DSM_20564.RAST.CDS.1875 | -